AGORA2 Salmonella enterica subsp enterica serovar Enteritidis str CDC 2010K 1457: Butanoate metabolism
Organism: Salmonella enterica subsp enterica serovar Enteritidis str CDC 2010K 1457
10 reactions and 10 genes.

- (S)-3-hydroxybutanoyl-CoA(4-) <-> (R)-3-hydroxybutanoyl-CoA(4-) in the cytosol. (S)-3-Hydroxybutanoyl-coa[c] 3-epimerase (EC 5.1.2.3), encoded by SEEE1457_RS28185 or SEEE1457_RS42865. MetaNetX MNXR6494.
- (R)-3-hydroxybutyrate + Nicotinamide adenine dinucleotide <-> Acetoacetate + proton + Nicotinamide adenine dinucleotide - reduced in the cytosol. (R)-3-Hydroxybutanoate:NAD+ oxidoreductase (EC 1.1.1.30), encoded by SEEE1457_RS44900. MetaNetX MNXR943.
- Acetoacetyl-CoA + Acetate <-> Acetoacetate + Acetyl-CoA in the cytosol. Acetyl-CoA:acetoacetyl-CoA transferase, reversible (EC 2.8.3.8), encoded by SEEE1457_RS36175 and SEEE1457_RS36175. MetaNetX MNXR340.
- 4-Hydroxybutanoate + Acetyl-CoA <-> 4-Hydroxybutyryl-CoA + Acetate in the cytosol. acetyl-CoA: 4-hydroxybutanoate CoA transferase (EC 2.8.3.-), encoded by SEEE1457_RS43875. MetaNetX MNXR16028.
- Acetate + Butanoyl-CoA <-> Acetyl-CoA + Butyrate in the cytosol. Acetyl-CoA:butyrate-CoA transferase, reversible (EC 2.8.3.8), encoded by SEEE1457_RS36175 and SEEE1457_RS36175. MetaNetX MNXR980.
- Flavin adenine dinucleotide oxidized + glutaryl-CoA(5-) + proton -> crotonoyl-CoA(4-) + Carbon dioxide + Flavin adenine dinucleotide reduced in the cytosol. glutaryl-CoA dehydrogenase (EC 1.3.8.6), no gene assigned. MetaNetX MNXR83034.
- crotonoyl-CoA(4-) + proton + Nicotinamide adenine dinucleotide - reduced <-> Butanoyl-CoA + Nicotinamide adenine dinucleotide in the cytosol. acyl-CoA dehydrogenase (butanoyl-CoA) (EC 1.3.8.1), encoded by SEEE1457_RS29015. MetaNetX MNXR410.
- Hydroxymethylglutaryl-CoA -> Acetoacetate + Acetyl-CoA in the cytosol. Hydroxymethylglutaryl-CoA lyase (EC 4.1.3.4), encoded by SEEE1457_RS43865. MetaNetX MNXR2984.
- Water + Nicotinamide adenine dinucleotide + Succinic semialdehyde <-> 2 proton + Nicotinamide adenine dinucleotide - reduced + Succinate in the cytosol. succinate-semialdehyde dehydrogenase (NAD), reversible (EC 1.2.1.16, 1.2.1.24), encoded by SEEE1457_RS31470 or SEEE1457_RS35355. MetaNetX MNXR4909.
- Water + Nicotinamide adenine dinucleotide phosphate + Succinic semialdehyde <-> 2 proton + Nicotinamide adenine dinucleotide phosphate - reduced + Succinate in the cytosol. succinate-semialdehyde dehydrogenase (NADP), reversible (EC 1.2.1.16), encoded by SEEE1457_RS45520. MetaNetX MNXR4910.

Genes: SEEE1457_RS28185, SEEE1457_RS42865, SEEE1457_RS36175, SEEE1457_RS43875, SEEE1457_RS29015, SEEE1457_RS44900, SEEE1457_RS43865, SEEE1457_RS31470, SEEE1457_RS35355, SEEE1457_RS45520